One subsystem of AGORA2 Streptococcus sanguinis SK150, a genome-scale metabolic model of Streptococcus sanguinis SK150, version 2.01: 5 reactions and 6 genes.

- Apigenin 7-O-beta-D-glucoside + UDP-apiose <-> Apigenin 7-O-[beta-D-apiosyl-(1->2)-beta-D-glucoside] + H+ + UDP in the cytosol. UDP-apiose:apigenin 7-O-beta-D-glucoside 2-O-beta-D-apiofuranosyltransferase, encoded by HMPREF9383_RS10870.
- H2O + Stachyose <-> D-Galactose + Raffinose in the cytosol. a-galactosidase (stachyose) (EC 3.2.1.22), encoded by WP_002909914.1 or HMPREF9383_RS01220 or HMPREF9383_RS03995 or WP_002910609.1.
- H2O + Raffinose -> D-Galactose + Sucrose in the cytosol. Raffinose galactohydrolase (EC 3.2.1.22), encoded by HMPREF9383_RS03995 or WP_002910609.1 or WP_002909914.1 or HMPREF9383_RS01220.
- H2O + Raffinose -> D-Fructose + Melibiose in the cytosol. raffinose hydrolyzing enzyme (EC 3.2.1.26), encoded by HMPREF9383_RS08700.
- H2O + Melibiose -> D-Galactose + D-glucose in the cytosol. a-galactosidase (melibiose) (EC 3.2.1.22), encoded by HMPREF9383_RS01220 or WP_002909914.1 or WP_002910609.1 or HMPREF9383_RS03995.

Genes: HMPREF9383_RS10870, HMPREF9383_RS01220, WP_002909914.1, WP_002910609.1, HMPREF9383_RS03995, HMPREF9383_RS08700

Subsystem: Plant polysaccharide degradation